A KEGG organism pathway
Organism: Acinetobacter sp. LUNF3 (Prokaryotes > Bacteria > other Gammaproteobacteria > Acinetobacter)
Genes are placed on KEGG's reference pathway by orthology. The organism may not use every step.
Only part of this genome's gene assignments is listed here.

[Reactions]
  (S)-5-Oxo-2,5-dihydrofuran-2-acetate <=> 2-Oxo-2,3-dihydrofuran-5-acetate (R06990, EC 5.3.3.4). Catalysed by muconolactone D-isomerase: catC (MN200_08500).

Name of this pathway: Degradation of aromatic compounds - Acinetobacter sp. LUNF3
KEGG pathway acif01220
Class: Pathway map
